# Nitrogen cycle - Macrococcus armenti
KEGG pathway mary01310
Organism: Macrococcus armenti (Prokaryotes > Bacteria > Bacilli > Macrococcus)
Derived from the reference map by orthology, which does not show that the pathway is active here.
Class: Pathway map

[Dissimilatory nitrate reduction, nitrate => ammonia (module M00530, partly present)]
Step 1: Nitrate => Nitrite. Nitrite + Acceptor + H2O <=> Nitrate + Reduced acceptor (R00798, EC 1.7.99.-). Catalysed by nitrate reductase / nitrite oxidoreductase, alpha subunit: LAU42_00745; nitrate reductase / nitrite oxidoreductase, beta subunit: narH (LAU42_00750); nitrate reductase gamma subunit: narI (LAU42_00760). Alternatively: Nitrate + Hydroquinone <=> Nitrite + Quinone + H2O (R09497, EC 1.7.5.1). Catalysed by nitrate reductase / nitrite oxidoreductase, alpha subunit: LAU42_00745; nitrate reductase / nitrite oxidoreductase, beta subunit: narH; nitrate reductase gamma subunit: narI.
Step 2: Nitrite => Ammonia. Ammonia + 3 NAD+ + 2 H2O <=> Nitrite + 3 NADH + 3 H+ (R00787, EC 1.7.1.4). Catalysed by nitrite reductase [NAD(P)H] small subunit: nirD (LAU42_07520); nitrite reductase [NAD(P)H] large subunit: nirB (LAU42_07525).
